Pathway: Nucleotide excision repair - Stutzerimonas stutzeri ATCC 17588 = LMG 11199
KEGG pathway psz03420
Organism: Stutzerimonas stutzeri ATCC 17588 = LMG 11199 (Prokaryotes > Bacteria > other Gammaproteobacteria > Stutzerimonas)
The steps and any description are KEGG's general ones. This genome's genes are matched to them by orthology.
Class: Genetic Information Processing > Replication and repair

[Genes]
- PSTAB_2638: transcription-repair coupling protein Mfd [K03723; EC 5.6.2.4]
- uvrA (PSTAB_0698): excinuclease ABC subunit A [K03701]
- uvrB (PSTAB_3036): excinuclease ABC subunit B [K03702]
- uvrC (PSTAB_1980): excinuclease ABC subunit C [K03703]
- uvrD (PSTAB_0238): DNA-dependent helicase II [K03657; EC 5.6.2.4]
- polA (PSTAB_0168): DNA polymerase I [K02335; EC 2.7.7.7]
- yicF (PSTAB_3892): DNA ligase B [K01972; EC 6.5.1.2]
- ligA (PSTAB_1757): DNA ligase [K01972; EC 6.5.1.2]
- PSTAB_1997: rad3-related DNA helicase [K10844; EC 5.6.2.3]
